One subsystem of EMBL GEMs Bacteroides vulgatus ATCC 8482, a genome-scale metabolic model of Bacteroides vulgatus ATCC 8482: 3 reactions and 5 genes.
The model file names no subsystems; reactions are grouped by the subsystem or pathway that their identifiers have in BiGG, VMH, KEGG or MetaCyc, so a group may be only a fragment of its pathway.

1. 2-oxoglutarate synthase (rev), EC 1.2.7.3
   2-Oxoglutarate + CoA + H+ + Oxidized ferredoxin → CO2 + Succinyl-CoA + Reduced ferredoxin  (cytosol)

2. Pyruvate carboxylase, EC 6.4.1.1
   ATP + Bicarbonate + Pyruvate → ADP + H+ + Oxaloacetate + Phosphate  (cytosol)
   Genes: BVU_RS15645 [WP_005846497_1] or BVU_RS12535 [WP_005848289_1] or (accC [WP_005846494_1] and BVU_RS10010 [WP_011965398_1])

3. Pyruvate dehydrogenase (dihydrolipoamide dehydrogenase) reversible, EC 1.8.1.4
   NAD+ + Dihydrolipoamide → H+ + NADH + Lipoamide  (cytosol)
   Genes: lpdA [WP_005844130_1]

Genes: BVU_RS15645, BVU_RS12535, accC, BVU_RS10010, lpdA

Subsystem: TCA cycle